Methane metabolism - Yersinia pestis Shasta
KEGG pathway ypv00680
Organism: Yersinia pestis Shasta (Prokaryotes > Bacteria > Enterobacteria > Yersinia)
Projected from a reference pathway through KEGG orthologs, so not all of it need apply to this organism.
Class: Metabolism > Energy metabolism

Methane is metabolized principally by methanotrophs and methanogens in the global carbon cycle. Methanotrophs consume methane as the only source of carbon, while methanogens produce methane as a metabolic byproduct. Methylotrophs, which are microorganisms that can obtain energy for growth by oxidizing one-carbon compounds, such as methanol and methane, are situated between methanotrophs and methanogens. Methanogens can obtain energy for growth by converting a limited number of substrates to methane under anaerobic conditions. Three types of methanogenic pathways are known: CO2 to methane, methanol to methane, and acetate to methane. Methanogens use 2-mercaptoethanesulfonate (CoM; coenzyme M) as the terminal methyl carrier in methanogenesis and have four enzymes for CoM biosynthesis. Coenzyme B-Coenzyme M heterodisulfide reductase (Hdr), requiring for the final reaction steps of methanogenic pathway, is divided into two types: cytoplasmic HdrABC in most methanogens and membrane-bound HdrED in Methanosarcina species. In methanotrophs and methyltrophs methane is oxidized to form formaldehyde, which is at the diverging point for further oxidation to CO2 for energy source and assimilation for biosynthesis. There are three pathways that convert formaldehyde to C2 or C3 compounds: serine pathway, ribulose monophosphate pathway, and xylulose monophosphate pathway. The first two pathways are found in prokaryotes and the third is found in yeast. As a special case of methylotrophs, various amines can be used as carbon sources in trimethylamine metabolism.

Serine biosynthesis, glycerate-3P => serine (module M00020, complete in this genome):
1) 3-Phospho-D-glycerate => 3-Phosphonooxypyruvate. 3-Phospho-D-glycerate + NAD+ <=> 3-Phosphonooxypyruvate + NADH + H+ (R01513, EC 1.1.1.95). Catalysed by D-3-phosphoglycerate dehydrogenase / 2-oxoglutarate reductase: BZ15_2266, serA (BZ15_2662).
2) 3-Phosphonooxypyruvate => O-Phospho-L-serine. O-Phospho-L-serine + 2-Oxoglutarate <=> 3-Phosphonooxypyruvate + L-Glutamate (R04173, EC 2.6.1.52). Catalysed by phosphoserine aminotransferase: serC (BZ15_2164).
3) O-Phospho-L-serine => L-Serine. O-Phospho-L-serine + H2O <=> L-Serine + Orthophosphate (R00582, EC 3.1.3.3). Catalysed by phosphoserine phosphatase: serB (BZ15_3130).

Formaldehyde assimilation, xylulose monophosphate pathway (module M00344, partly present):
1) Formaldehyde => Glycerone. Reaction R01440. No gene is listed for this step.
2) Glycerone => Glycerone phosphate. Reaction R01011. No gene is listed for this step.
3) Glycerone phosphate <=> D-Fructose 1,6-bisphosphate. D-Fructose 1,6-bisphosphate <=> Glycerone phosphate + D-Glyceraldehyde 3-phosphate (R01068, EC 4.1.2.13). Catalysed by fructose-bisphosphate aldolase, class II: fbaA (BZ15_2656), BZ15_3744.
4) D-Fructose 1,6-bisphosphate => D-Fructose 6-phosphate. D-Fructose 1,6-bisphosphate + H2O <=> D-Fructose 6-phosphate + Orthophosphate (R00762, EC 3.1.3.11). Catalysed by fructose-1,6-bisphosphatase II: glpX (BZ15_3479); fructose-1,6-bisphosphatase I: BZ15_4214.

Further reactions:
* Glycine => L-Serine. 5,10-Methylenetetrahydrofolate + Glycine + H2O <=> Tetrahydrofolate + L-Serine (R00945, EC 2.1.2.1). Catalysed by glycine hydroxymethyltransferase: BZ15_623.
* 2-Phospho-D-glycerate <=> Phosphoenolpyruvate. 2-Phospho-D-glycerate <=> Phosphoenolpyruvate + H2O (R00658, EC 4.2.1.11). Catalysed by enolase 1/2/3: eno (BZ15_145).
* Phosphoenolpyruvate => Oxaloacetate. Orthophosphate + Oxaloacetate <=> H2O + Phosphoenolpyruvate + CO2 (R00345, EC 4.1.1.31). Catalysed by phosphoenolpyruvate carboxylase: BZ15_3777.
* Oxaloacetate => (S)-Malate. (S)-Malate + NAD+ <=> Oxaloacetate + NADH + H+ (R00342, EC 1.1.1.37). Catalysed by malate dehydrogenase: mdh (BZ15_4).
* Acetate <=> Acetyl phosphate. ATP + Acetate <=> ADP + Acetyl phosphate (R00315, EC 2.7.2.1). Catalysed by acetate kinase: ackA (BZ15_973).
* Acetyl phosphate <=> Acetyl-CoA. Acetyl-CoA + Orthophosphate <=> CoA + Acetyl phosphate (R00230, EC 2.3.1.8). Catalysed by phosphate acetyltransferase: pta (BZ15_972).
* Acetate <=> Acetyl-CoA. ATP + Acetate + CoA <=> AMP + Diphosphate + Acetyl-CoA (R00235, EC 6.2.1.1). Catalysed by acetyl-CoA synthetase: acs (BZ15_3318).
* (2R)-3-Sulfolactate => 3-Sulfopyruvate. (2R)-3-Sulfolactate + NAD+ <=> 3-Sulfopyruvate + NADH + H+ (R07136, EC 1.1.1.37). Catalysed by malate dehydrogenase: mdh.
* D-Fructose 6-phosphate => D-Fructose 1,6-bisphosphate. ATP + D-Fructose 6-phosphate <=> ADP + D-Fructose 1,6-bisphosphate (R00756, EC 2.7.1.11). Catalysed by 6-phosphofructokinase 1: pfkA (BZ15_3491).
* L-Serine => 5,10-Methylenetetrahydromethanopterin. L-Serine + 5,6,7,8-Tetrahydromethanopterin <=> 5,10-Methylenetetrahydromethanopterin + Glycine + H2O (R09099, EC 2.1.2.1). Catalysed by glycine hydroxymethyltransferase: BZ15_623.
* 2-Phospho-D-glycerate <=> 3-Phospho-D-glycerate (R01518, EC 5.4.2.11, 5.4.2.12). Catalysed by 2,3-bisphosphoglycerate-dependent phosphoglycerate mutase: gpmA (BZ15_2425); 2,3-bisphosphoglycerate-independent phosphoglycerate mutase: gpmI (BZ15_3504); 2,3-bisphosphoglycerate-dependent phosphoglycerate mutase: BZ15_3116.
* Formate => CO2. Formate + NAD+ <=> H+ + CO2 + NADH (R00519, EC 1.17.1.9). Catalysed by formate dehydrogenase major subunit: BZ15_3644, fdnG (BZ15_3645); formate dehydrogenase iron-sulfur subunit: fdxH (BZ15_3646); formate dehydrogenase subunit gamma: BZ15_3647.
* CO2 => Formate. CO2 + Hydrogen <=> Formate (R12754, EC 1.17.98.5). Catalysed by formate dehydrogenase (hydrogenase) / hydrogen-dependent carbon dioxide reductase: BZ15_3228.
* Pyruvate => Phosphoenolpyruvate. ATP + Pyruvate + H2O <=> AMP + Phosphoenolpyruvate + Orthophosphate (R00199, EC 2.7.9.2). Catalysed by pyruvate, water dikinase: ppsA (BZ15_1116).
* S-(Hydroxymethyl)glutathione => S-Formylglutathione. S-(Hydroxymethyl)glutathione + NAD+ <=> S-Formylglutathione + NADH + H+ (R06983, EC 1.1.1.284). Catalysed by S-(hydroxymethyl)glutathione dehydrogenase / alcohol dehydrogenase: BZ15_2051.
* S-Formylglutathione => Formate. S-Formylglutathione + H2O <=> Formate + Glutathione (R00527, EC 3.1.2.12). Catalysed by S-formylglutathione hydrolase: fghA (BZ15_2052).
* 5,6,7,8-Tetrahydromethanopterin + Formaldehyde => 5,10-Methylenetetrahydromethanopterin. 5,6,7,8-Tetrahydromethanopterin + Formaldehyde <=> 5,10-Methylenetetrahydromethanopterin + H2O (R08058, EC 4.2.1.147). Catalysed by 5,6,7,8-tetrahydromethanopterin hydro-lyase: fae (BZ15_1068).

Compounds on the reference map, across all species:
CO2; Pyruvate; Acetyl-CoA; Acetate; Oxaloacetate; Glycine; Glyoxylate; Formate; L-Serine; Formaldehyde; Phosphoenolpyruvate; L-Tyrosine; D-Fructose 6-phosphate; Tetrahydrofolate; Glycerone phosphate; D-Glyceraldehyde 3-phosphate; Methanol; 5,10-Methylenetetrahydrofolate; (S)-Malate; Hydroxypyruvate; Glycerone; 3-Phospho-D-glycerate; D-Ribulose 5-phosphate; Methylamine; Acetyl phosphate; D-Xylulose 5-phosphate; CO; D-Glycerate; 2-Oxoadipate; D-Fructose 1,6-bisphosphate; Tyramine; Dimethylamine; Trimethylamine; Sulfoacetaldehyde; 2-Phospho-D-glycerate; Methanofuran; Coenzyme F420; Formylmethanofuran; O-Phospho-L-serine; S-Formylglutathione; N-Methyl-L-glutamate; Reduced coenzyme F420; Trimethylamine N-oxide; 5,6,7,8-Tetrahydromethanopterin; 5-Formyl-5,6,7,8-tetrahydromethanopterin; Methane; 3-Phosphonooxypyruvate; Coenzyme M; 2-(Methylthio)ethanesulfonate; 5,10-Methenyltetrahydromethanopterin; L-Malyl-CoA; 5,10-Methylenetetrahydromethanopterin; 5-Methyl-5,6,7,8-tetrahydromethanopterin; Coenzyme B; 5-Amino-6-(1-D-ribitylamino)uracil; Coenzyme M 7-mercaptoheptanoylthreonine-phosphate heterodisulfide; 3-Sulfopyruvate; D-arabino-Hex-3-ulose 6-phosphate; (2R)-O-Phospho-3-sulfolactate; (2R)-3-Sulfolactate; S-(Hydroxymethyl)glutathione; (R)-(Homo)2-citrate; 2-Oxopimelate; 2-Oxosuberate; 7-Oxoheptanoic acid; 7-Mercaptoheptanoic acid; 7-Mercaptoheptanoylthreonine; (-)-threo-Iso(homo)2-citrate; (R)-(Homo)3-citrate; (-)-threo-Iso(homo)3-citrate; 5-Methyl-H4SPT; Tetrahydrosarcinapterin; Coenzyme F420-3; Coenzyme F420-1; Coenzyme F420-0; 7,8-Didemethyl-8-hydroxy-5-deazariboflavin; (2S)-Lactyl-2-diphospho-5'-guanosine; (2S)-2-Phospholactate; cis-(Homo)2-aconitate; cis-(Homo)3-aconitate; gamma-Glutamyltyramine; (5-Formylfuran-3-yl)methyl phosphate; [5-(Aminomethyl)furan-3-yl]methyl phosphate; [5-(Aminomethyl)furan-3-yl]methyl diphosphate; (4-{4-[2-(gamma-L-Glutamylamino)ethyl]phenoxymethyl}furan-2-yl)methanamine; 5-Amino-5-(4-hydroxybenzyl)-6-(D-ribitylimino)-5,6-dihydrouracil; Dehydro coenzyme F420-0; Enolpyruvoyl-2-diphospho-5'-guanosine

Modules complete in this genome:
* Serine biosynthesis, glycerate-3P => serine (M00020)

Related pathways:
* Glycolysis / Gluconeogenesis; Pentose phosphate pathway; Glycine, serine and threonine metabolism; Lysine biosynthesis; Glyoxylate and dicarboxylate metabolism; Other carbon fixation pathways; Riboflavin metabolism; Folate biosynthesis; Nitrogen metabolism; Sulfur metabolism
